Pathway: Sulfur cycle - Vibrio splendidus
KEGG pathway vsl01320
Organism: Vibrio splendidus (Prokaryotes > Bacteria > other Gammaproteobacteria > Vibrio)
Projected from a reference pathway through KEGG orthologs, so not all of it need apply to this organism.
Class: Pathway map

Sulfur is one of the six most common chemical elements CHNOPS that constitute living organisms. This map shows a biogeochemical cycle of sulfur compounds and how different microorganisms are responsible for chemical transformations under different environments including atmospheric, hydrospheric and lithospheric environments. Details of chemical reactions and responsible enzymes are shown in map00920 for Sulfur metabolism. Here chemical transformations are represented by KEGG modules, including sulfur reduction from elemental sulfur to hydrogen sulfide by sulfur-reducing bacteria and archaea, sulfide oxidation from hydrogen sulfide to elemental sulfur by sulfur-oxidizing phototrophs, sulfur oxidataion from thiosulfate to sulfate by sulfur-oxidizing chemotrophs, dissimilatory sulfate reduction by sulfate-reducing bacteria and archaea, and assimilatory sulfate reduction by both prokaryotes and eukaryotes excluding animals.

## Assimilatory sulfate reduction, sulfate => H2S (module M00176, complete in this genome)
1. Sulfate => Adenylyl sulfate. ATP + Sulfate <=> Diphosphate + Adenylyl sulfate (R00529, EC 2.7.7.4). Catalysed by sulfate adenylyltransferase subunit 1: cysN (LTQ54_10470); sulfate adenylyltransferase subunit 2: cysD (LTQ54_10465).
2. Adenylyl sulfate => 3'-Phosphoadenylyl sulfate. ATP + Adenylyl sulfate <=> ADP + 3'-Phosphoadenylyl sulfate (R00509, EC 2.7.1.25). Catalysed by adenylylsulfate kinase: cysC (LTQ54_10480).
3. 3'-Phosphoadenylyl sulfate => Sulfite. Thioredoxin + 3'-Phosphoadenylyl sulfate <=> Thioredoxin disulfide + Sulfite + Adenosine 3',5'-bisphosphate (R02021, EC 1.8.4.8). Catalysed by phosphoadenosine phosphosulfate reductase: LTQ54_07210.
4. Sulfite => Hydrogen sulfide. Hydrogen sulfide + 3 NADP+ + 3 H2O <=> Sulfite + 3 NADPH + 3 H+ (R00858, EC 1.8.1.2). Catalysed by sulfite reductase (NADPH) flavoprotein alpha-component: LTQ54_07220; sulfite reductase (NADPH) hemoprotein beta-component: cysI (LTQ54_07215).

## Further reactions
Thiosulfate => Tetrathionate. 2 Thiosulfate + 2 Ferricytochrome c <=> Tetrathionate + 2 Ferrocytochrome c (R00029, EC 1.8.2.2). Catalysed by thiosulfate dehydrogenase: LTQ54_23570.
Hydrogen sulfide => L-Cysteine. O-Acetyl-L-serine + Hydrogen sulfide <=> L-Cysteine + Acetate (R00897, EC 2.5.1.47). Catalysed by cysteine synthase: cysK (LTQ54_12840), LTQ54_19080.
Links Tetrathionate and Thiosulfate. Tetrathionate + 2 e- <=> 2 Thiosulfate (R10150). Catalysed by tetrathionate reductase subunit A: ttrA (LTQ54_23560); tetrathionate reductase subunit B: LTQ54_23550; tetrathionate reductase subunit C: nrfD (LTQ54_23555).

## Modules complete in this genome
Cysteine biosynthesis, serine => cysteine (M00021)
Assimilatory sulfate reduction, sulfate => H2S (M00176)
